pyruvate fermentation to ethanol II in an organism or community that the file does not name
Subsystem of GCA_000011065.1 (dienerlab/2026_strain_course), a genome-scale metabolic model of an organism or community that the file does not name. It holds 20 reactions and 4 genes.

- Pyruvate + H+ + TPP => CO2 + 2-Hydroxyethyl-ThPP in the cytosol. pyruvate:thiamin diphosphate acetaldehydetransferase (decarboxylating) (EC 2.2.1.6), encoded by AE015928_1_2134.
- NAD + Ethanol <=> H+ + NADH + Acetaldehyde in the cytosol. Ethanol:NAD+ oxidoreductase (EC 1.1.1.1), encoded by AE015928_1_3869.
- NAD + Glycerol <=> H+ + NADH + D-Glyceraldehyde in the cytosol. Glycerol:NAD+ oxidoreductase (EC 1.1.1.21), encoded by AE015928_1_1419 or AE015928_1_2733 or AE015928_1_3869.
- NAD + Retinol <=> H+ + NADH + Retinal in the cytosol. Retinol:NAD+ oxidoreductase (EC 1.1.1.1), encoded by AE015928_1_3869.
- NADH + Mevaldate => NAD + Mevalonic acid in the cytosol. (R)-Mevalonate:NAD+ oxidoreductase (EC 1.1.1.1), encoded by AE015928_1_3869.
- H+ + NADH + Propanal <=> NAD + Optal in the cytosol. Propane-1,3-diol:NAD+ 1-oxidoreductase (EC 1.1.1.1), encoded by AE015928_1_3869.
- NAD + 2-phenylethanol <=> H+ + NADH + alpha-Tolualdehyde in the cytosol. Phenylethylalcohol:NAD+ oxidoreductase (EC 1.1.1.1), encoded by AE015928_1_3869.
- NAD + Tyrosol <=> H+ + NADH + 4-Hydroxyphenylacetaldehyde in the cytosol. 4-Hydroxyphenylethanol:NAD+ oxidoreductase (EC 1.1.1.1), encoded by AE015928_1_3869.
- NAD + 5beta-Cholestane-3alpha,7alpha,26-triol <=> H+ + NADH + 3alpha,7alpha-Dihydroxy-5beta-cholestan-26-al in the cytosol. rxn03282 (EC 1.1.1.1), encoded by AE015928_1_3869.
- NAD + 3,4-Dihydroxyphenylethyleneglycol <=> H+ + NADH + 3,4-Dihydroxymandelaldehyde in the cytosol. 3,4-Dihydroxyphenylethyleneglycol:NAD+ oxidoreductase (EC 1.1.1.1), encoded by AE015928_1_3869.
- NAD + Isoamyl alcohol <=> H+ + NADH + 3-Methylbutanal in the cytosol. 3-Methylbutanol:NAD(P) oxidoreductase (EC 1.1.1.1), encoded by AE015928_1_3869.
- NAD + 1-Naphthalenemethanol <=> H+ + NADH + 1-Naphthaldehyde in the cytosol. 1-hydroxymethylnaphthalene:NAD+ oxidoreductase (EC 1.1.1.1), encoded by AE015928_1_3869.
- NAD + (2-Naphthyl)methanol <=> H+ + NADH + 2-Naphthaldehyde in the cytosol. (2-naphthyl)methanol:NAD+ oxidoreductase (EC 1.1.1.1), encoded by AE015928_1_3869.
- H+ + NADH + Chloral hydrate => H2O + NAD + Trichloroethanol in the cytosol. Trichloroethanol:NAD+ oxidoreductase (EC 1.1.1.1), encoded by AE015928_1_3869.
- H+ + NADH + Aldophosphamide <=> NAD + Alcophosphamide in the cytosol. alcophosphamide:NAD+ oxidoreductase (EC 1.1.1.1), encoded by AE015928_1_3869.
- NAD + 2-Phenyl-1,3-propanediol monocarbamate <=> H+ + NADH + 3-Carbamoyl-2-phenylpropionaldehyde in the cytosol. 2-phenyl-1,3-propanediol monocarbamate:NAD+ oxidoreductase (EC 1.1.1.1), encoded by AE015928_1_3869.
- NAD + 4-Hydroxy-5-phenyltetrahydro-1,3-oxazin-2-one <=> H+ + NADH + 5-Phenyl-1,3-oxazinane-2,4-dione in the cytosol. 4-hydroxy-5-phenyltetrahydro-1,3-oxazin-2-one:NAD+ oxidoreductase (EC 1.1.1.1), encoded by AE015928_1_3869.
- H+ + 4MOP => CO2 + 3-Methylbutanal in the cytosol. 4-Methyl-2-oxopentanoate decarboxylase (EC 4.1.1.72), no gene assigned.
- NAD + trans-3-Chloro-2-propene-1-ol <=> H+ + NADH + 3-Chloroallyl aldehyde in the cytosol. trans-3-Chloro-2-propene-1-ol:NAD+ oxidoreductase (EC 1.1.1.1), encoded by AE015928_1_3869.
- NAD + cis-3-Chloro-2-propene-1-ol <=> H+ + NADH + cis-3-Chloroallyl aldehyde in the cytosol. cis-3-Chloro-2-propene-1-ol:NAD+ oxidoreductase (EC 1.1.1.1), encoded by AE015928_1_3869.

Genes: AE015928_1_2134, AE015928_1_3869, AE015928_1_1419, AE015928_1_2733